One subsystem of 198214.7 (emmamglass/ProbioticsAndWomensHealth), a genome-scale metabolic model of Shigella flexneri 2a str. 301: 11 reactions and 12 genes.
The model file names no subsystems; reactions are grouped by the subsystem or pathway that their identifiers have in BiGG, VMH, KEGG or MetaCyc, so a group may be only a fragment of its pathway.
Gene identifiers with a prefix, such as sfn:SFy_2966, appear to be sequence matches in KEGG and can belong to other species.

- ATP + PRPP → PPi + H+ + Phosphoribosyl-ATP in the cytosol. Phosphoribosyladenosine Triphosphate:Pyrophosphate Phosphoribosyltransferase (EC 2.4.2.17), encoded by sfn:SFy_2966.
- Phosphoribosyl-ATP + H2O → Phosphoribosyl-AMP + PPi + 2 H+ in the cytosol. Phosphoribosyl-Atp Pyrophosphatase (EC 3.6.1.31), encoded by sfl:SF2088 or vff:VITFI_CDS0187.
- H2O + Phosphoribosyl-AMP ⇌ phosphoribosylformiminoaicar-phosphate in the cytosol. 1-(5-phospho-D-ribosyl)-AMP 1,6-hydrolase (EC 3.5.4.19), encoded by sfl:SF2088 or vff:VITFI_CDS0187.
- phosphoribosylformiminoaicar-phosphate ⇌ phosphoribulosylformimino-AICAR-phosphate in the cytosol. 1-(5-Phosphoribosyl)-5-[(5-Phosphoribosylamino)Methylideneamino]Imidazole-4-Carboxamide Ketol-Isomerase (EC 5.3.1.16), encoded by ese:ECSF_1914.
- L-Glutamine + phosphoribulosylformimino-AICAR-phosphate → L-Glutamate + H+ + D-erythro-imidazol-glycerol-phosphate + AICAR in the cytosol. GLUTAMIDOTRANS-RXN (EC 2.4.2.-, 4.1.3.-, 4.3.2.10), encoded by sfl:SF2087 or rsy:RSUY_05230 or sfl:SF2085.
- imidazole acetol-phosphate + L-Glutamate ⇌ L-histidinol-phosphate + 2-Oxoglutarate in the cytosol. 5-Amino-2-oxopentanoate:2-oxoglutarate aminotransferase (EC 2.6.1.9), encoded by sfl:SF2083.
- H2O + L-histidinol-phosphate → Phosphate + L-Histidinol in the cytosol. HISTIDPHOS-RXN (EC 3.1.3.15), encoded by sfl:SF2084 or agl:PYTT_2132.
- L-Histidinol + NAD ⇌ NADH + H+ + L-Histidinal in the cytosol. Histidinol dehydrogenase (EC 1.1.1.23), encoded by sfl:SF2082.
- L-Histidinal + H2O + NAD ⇌ L-Histidine + NADH + 2 H+ in the cytosol. Histidinal dehydrogenase (EC 1.1.1.23), encoded by sfl:SF2082.
- L-Histidine → Urocanate + NH3 in the cytosol. L-Histidine Ammonia-Lyase (Urocanate-Forming) (EC 4.3.1.3), encoded by cof:FOZ74_06770.
- D-erythro-imidazol-glycerol-phosphate → H2O + imidazole acetol-phosphate in the cytosol. D-erythro-1-(Imidazol-4-yl)glycerol 3-phosphate hydro-lyase (EC 4.2.1.19), encoded by sfl:SF2084.

Genes: sfl:SF2083, sfl:SF2082, sfl:SF2088, vff:VITFI_CDS0187, ese:ECSF_1914, sfn:SFy_2966, cof:FOZ74_06770, sfl:SF2084, agl:PYTT_2132, sfl:SF2087, rsy:RSUY_05230, sfl:SF2085

Subsystem: Histidine metabolism